smallmodel (opencobra/cobratoolbox): Bile acid synthesis
Organism: an organism or community that the file does not name
22 reactions.
The model file names no subsystems; reactions are grouped by the subsystem or pathway that their identifiers have in BiGG, VMH, KEGG or MetaCyc, so a group may be only a fragment of its pathway.

- NAD+ + 20alpha-hydroxy cholesterol ⇌ NADH + 7alpha-Hydroxycholest-4-en-3-one in the mitochondrion. Steroid Delta-Isomerase, no gene assigned.
- 2 NADP+ + 3alpha,7alpha-Dihydroxy-5beta-cholestane ⇌ 2 NADPH + 7alpha-Hydroxycholest-4-en-3-one in the mitochondrion. 3Alpha-Hydroxysteroid 3-Dehydrogenase (Si-Specific), no gene assigned.
- NAD+ + 27-Hydroxycholesterol ⇌ NADH + 7alpha-Hydroxycholest-4-en-3-one in the mitochondrion. RE2814, no gene assigned.
- NAD+ + 3alpha,7alpha,26-Trihydroxy-5beta-cholestane ⇌ NADH + 3alpha,7alpha-Dihydroxy-5beta-cholestan-26-al in the mitochondrion. RE1804M, no gene assigned.
- H2O + NADP+ + 3alpha,7alpha-Dihydroxy-5beta-cholestan-26-al ⇌ NADPH + 3alpha,7alpha-Dihydroxy-5beta-cholestanate in the mitochondrion. RE1807, no gene assigned.
- NAD+ + 3alpha,7alpha,12alpha,26-Tetrahydroxy-5beta-cholestane ⇌ NADH + 3alpha,7alpha,12alpha-trihydroxy-5beta-cholestan-27-al in the mitochondrion. RE2625M, no gene assigned.
- H2O + NADP+ + 3alpha,7alpha,12alpha-trihydroxy-5beta-cholestan-27-al ⇌ NADPH + 3alpha,7alpha,12alpha-Trihydroxy-5beta-cholestanoate in the mitochondrion. RE2626M, no gene assigned.
- NADH + 3alpha,7alpha,12alpha-Trihydroxy-5beta-cholestanoate → H2O + NAD+ + 3alpha,7alpha,12alpha-trihydroxy-5beta-cholestan-27-al in the mitochondrion. Aldehyde Dehydrogenase (NAD+), no gene assigned.
- H2O + 3alpha,7alpha,12alpha-trihydroxy-5beta-cholestan-27-al ⇌ 5beta-cholestane-3alpha,7alpha,12alpha,27,27-pentaol in the mitochondrion. Cholestanetriol 26-Monooxygenase, no gene assigned.
- O2 + NADPH + 3alpha,7alpha,12alpha,26-Tetrahydroxy-5beta-cholestane → H2O + NADP+ + 5beta-cholestane-3alpha,7alpha,12alpha,27,27-pentaol in the mitochondrion. RE3251, no gene assigned.
- CoA + 3alpha,7alpha,12alpha-Trihydroxy-5beta-24-oxocholestanoyl-CoA → Propanoyl-CoA + Choloyl-CoA(4-) in the mitochondrion. Propanoyl Coenzyme A C-Acyltransferase, no gene assigned.
- H2O + Choloyl-CoA(4-) ⇌ CoA + Cholate c in the mitochondrion. Palmitoyl Coenzyme A Hydrolase, no gene assigned.
- H2O + Propanoyl-CoA → CoA + Propionate (n-C3:0) in the mitochondrion. Palmitoyl Coenzyme A Hydrolase, no gene assigned.
- NADP+ + 3alpha,7alpha,26-Trihydroxy-5beta-cholestane → NADPH + 3alpha,7alpha-Dihydroxy-5beta-cholestan-26-al in the mitochondrion. Cholestanetriol 26-Monooxygenase, no gene assigned.
- O2 + NADPH + 5Beta-Cholestan-3Alpha,7Alpha,12Alpha,24(S)-Tetrol → H2O + NADP+ + 5Beta-Cholestan-3Alpha,7Alpha,12Alpha,24(S),27-Pentol in the mitochondrion. Cholestanetriol 26-Monooxygenase, no gene assigned.
- NADP+ + 5Beta-Cholestan-3Alpha,7Alpha,12Alpha,24(S),27-Pentol → NADPH + 3Alpha,7Alpha,12Alpha,24-Tetrahydroxy-5Beta-Cholestan-26-Al in the mitochondrion. Cholestanetriol 26-Monooxygenase, no gene assigned.
- O2 + NADPH + 3Alpha,7Alpha,12Alpha,24-Tetrahydroxy-5Beta-Cholestan-26-Al → H2O + NADP+ + TetraHCA in the mitochondrion. Cholestanetriol 26-Monooxygenase, no gene assigned.
- O2 + NADPH + 5Beta-Cholestane-3Alpha,7Alpha,24-Triol → H2O + NADP+ + 5Beta-Cholestane-3Alpha,7Alpha,24,26-Tetrol in the mitochondrion. Cholestanetriol 26-Monooxygenase, no gene assigned.
- O2 + NADPH + 5Beta-Cholestane-3Alpha,7Alpha,24,26-Tetrol → 2 H2O + NADP+ + 3Alpha,7Alpha,24-Trihydroxy-5Beta-Cholestan-26-Al in the mitochondrion. Cholestanetriol 26-Monooxygenase, no gene assigned.
- O2 + NADPH + Chsterol c → H2O + NADP+ + 27-Hydroxycholesterol in the mitochondrion. Cholestanetriol 26-Monooxygenase, no gene assigned.
- 3alpha,7alpha,12alpha-Trihydroxy-5beta-cholestanoyl-CoA → 3alpha,7alpha,12alpha-Trihydroxy-5beta-cholestanoyl-CoA(S) in the mitochondrion. Alpha-Methylacyl Coenzyme A Racemase, no gene assigned.
- O2 + 3alpha,7alpha,12alpha-Trihydroxy-5beta-cholestanoyl-CoA(S) → Hydrogen peroxide + 3alpha,7alpha,12alpha-Trihydroxy-5beta-cholest-24-enoyl-CoA in the mitochondrion. Acyl Coenzyme A Oxidase, no gene assigned.